Galactose metabolism in Bacteroides sp 3 1 33FAA
Subsystem of AGORA2 Bacteroides sp 3 1 33FAA, a genome-scale metabolic model of Bacteroides sp 3 1 33FAA, version 2.01. It holds 4 reactions and 31 genes.

- D-Glucose 1-phosphate + H+ + UTP <-> Diphosphate + UDPglucose in the cytosol. UTP-Glucose-1-Phosphate Uridylyltransferase (EC 2.7.7.9), no gene assigned. MetaNetX MNXR69105.
- UDPglucose <-> UDP-D-galactose(2-) in the cytosol. UDPglucose 4-Epimerase (EC 5.1.3.2), encoded by 457391.3.peg.119 or 457391.3.peg.1443. KEGG R00291; MetaNetX MNXR105057.
- H2O + Lactose -> D-Galactose + D-glucose in the cytosol. b-galactosidase (EC 3.2.1.23), encoded by 457391.3.peg.1085 or 457391.3.peg.1263 or (457391.3.peg.1283 and 457391.3.peg.1284) or 457391.3.peg.1285 or (457391.3.peg.164 and 457391.3.peg.3672) or (457391.3.peg.1711 and 457391.3.peg.2125) or (457391.3.peg.1919 and 457391.3.peg.3497) or 457391.3.peg.2202 or 457391.3.peg.2225 or 457391.3.peg.2382 or 457391.3.peg.3006 or 457391.3.peg.3109 or 457391.3.peg.3278 or (457391.3.peg.3428 and 457391.3.peg.3429) or 457391.3.peg.3462 or 457391.3.peg.3467 or 457391.3.peg.3475 or 457391.3.peg.3568 or (457391.3.peg.373 and 457391.3.peg.374) or 457391.3.peg.382 or 457391.3.peg.890 or 457391.3.peg.938. MetaNetX MNXR93705.
- ATP + D-Galactose -> ADP + D-galactopyranose 1-phosphate + H+ in the cytosol. Galactokinase (EC 2.7.1.6), encoded by 457391.3.peg.795. MetaNetX MNXR32659.